Organism: Homo sapiens
Category: Metabolic

Summary:
A triglyceride (TG, triacylglycerol, TAG, or triacylglyceride) is an ester derived from glycerol and three fatty acids. Triglycerides are the main constituents of body fat in humans and other animals, as well as vegetable fat. They are also present in the blood to enable the bidirectional transference of adipose fat and blood glucose from the liver, and are a major component of human skin oils. (Wikipedia) De novo biosynthesis of triglycerides is also known as the phosphatidic acid pathway, and it is mainly associated with the liver and adipose tissue. All membrane-localized enzymes are coloured dark green in the image. First, dihydroxyacetone phosphate (or glycerone phosphate) from glycolysis is used by the cytosolic enzyme glycerol-3-phosphate dehydrogenase [NAD(+)] to synthesize sn-glycerol 3-phosphate. Second, the mitochondrial outer membrane enzyme glycerol-3-phosphate acyltransferase esterifies an acyl-group to the sn-1 position of sn-glycerol 3-phosphate to form 1-acyl-sn-glycerol 3-phosphate (lysophosphatidic acid or LPA). The next three steps are localized to the endoplasmic reticulum membrane. The enzyme 1-acyl-sn-glycerol-3-phosphate acyltransferase converts LPA into phosphatidic acid (1,2-diacyl-sn-glycerol 3-phosphate) by esterifying an acyl-group to the sn-2 position of the glycerol backbone. Next, magnesium-dependent phosphatidate phosphatase catalyzes the conversion of phosphatidic acid into diacylglycerol. Last, the enzyme diacylglycerol O-acyltransferase synthesizes triacylglycerol from diacylglycerol and a fatty acyl-CoA.

Steps:
1. NADH + Dihydroxyacetone phosphate + Hydrogen Ion => NAD + Glycerol 3-phosphate; catalyst: Glycerol-3-phosphate dehydrogenase [NAD(+)], cytoplasmic (GPD1)
2. Glycerol 3-phosphate + Stearidonoyl-CoA => Coenzyme A + LPA(18:4(6Z,9Z,12Z,15Z)/0:0); catalyst: Glycerol-3-phosphate acyltransferase 1, mitochondrial (GPAM)
3. Nervonoyl-CoA + LPA(18:4(6Z,9Z,12Z,15Z)/0:0) => Coenzyme A + PA(18:4(6Z,9Z,12Z,15Z)/24:1(15Z)); catalyst: 1-acyl-sn-glycerol-3-phosphate acyltransferase alpha (AGPAT1)
4. Water + PA(18:4(6Z,9Z,12Z,15Z)/24:1(15Z)) => DG(18:4(6Z,9Z,12Z,15Z)/24:1(15Z)/0:0) + Phosphate; catalyst: Phosphatidate phosphatase LPIN1 (LPIN1)
5. DG(18:4(6Z,9Z,12Z,15Z)/24:1(15Z)/0:0) + Eicosatetraenoyl-CoA => TG(18:4(6Z,9Z,12Z,15Z)/24:1(15Z)/20:4(8Z,11Z,14Z,17Z)) + Coenzyme A; catalyst: Diacylglycerol O-acyltransferase 1 (DGAT1)

Linked pathways:
Glycolysis via Dihydroxyacetone phosphate

Proteins:
Glycerol-3-phosphate acyltransferase 1, mitochondrial (GPAM, Q9HCL2); Glycerol-3-phosphate dehydrogenase [NAD(+)], cytoplasmic (GPD1, P21695); 1-acyl-sn-glycerol-3-phosphate acyltransferase alpha (AGPAT1, Q99943); Diacylglycerol O-acyltransferase 1 (DGAT1, O75907); Phosphatidate phosphatase LPIN1 (LPIN1, Q14693)

Metabolites:
Coenzyme A; DG(18:4(6Z,9Z,12Z,15Z)/24:1(15Z)/0:0); Dihydroxyacetone phosphate; Eicosatetraenoyl-CoA; Glycerol 3-phosphate; Hydrogen Ion; LPA(18:4(6Z,9Z,12Z,15Z)/0:0); NAD; NADH; Nervonoyl-CoA; PA(18:4(6Z,9Z,12Z,15Z)/24:1(15Z)); Phosphate; Stearidonoyl-CoA; TG(18:4(6Z,9Z,12Z,15Z)/24:1(15Z)/20:4(8Z,11Z,14Z,17Z)); Water

References:
PMID 18238778, PMID 21873652, PMID 16214399, PMID 8944226, PMID 24549054, PMID 7772607, PMID 14702039, PMID 17974005

Pathway: De Novo Triacylglycerol Biosynthesis TG(18:4(6Z,9Z,12Z,15Z)/24:1(15Z)/20:4(8Z,11Z,14Z,17Z)) (SMP0025839, PW026714)